One subsystem of Mus musculus (SchroederLabWSU/ecMMU1868-TPS), a genome-scale metabolic model of Mus musculus: 2837 reactions and 84 genes (part 2 of 19).

reaction | equation | compartment | EC | gene rule | PMID
Enoyl Coenzyme A Hydratase | Trans,Cis-Lauro-2,6-Dienoyl Coenzyme A [mitochondrion] + H2O [mitochondrion] + 0.00154275 prot_Q8BH95 [cytoplasm] => (3S)-3-Hydroxydodec-Cis-6-Enoyl Coenzyme A [mitochondrion] | several | - | Echs1 | -
Enoyl Coenzyme A Hydratase (reversible) | (3S)-3-Hydroxydodec-Cis-6-Enoyl Coenzyme A [mitochondrion] + 0.00154275 prot_Q8BH95 [cytoplasm] => Trans,Cis-Lauro-2,6-Dienoyl Coenzyme A [mitochondrion] + H2O [mitochondrion] | several | - | Echs1 | -
Enoyl Coenzyme A Hydratase | Trans,Cis-Lauro-2,6-Dienoyl Coenzyme A [mitochondrion] + H2O [mitochondrion] + 0.00405221 prot_Q8BMS1 [cytoplasm] => (3S)-3-Hydroxydodec-Cis-6-Enoyl Coenzyme A [mitochondrion] | several | - | Hadha | -
Enoyl Coenzyme A Hydratase (reversible) | (3S)-3-Hydroxydodec-Cis-6-Enoyl Coenzyme A [mitochondrion] + 0.00405221 prot_Q8BMS1 [cytoplasm] => Trans,Cis-Lauro-2,6-Dienoyl Coenzyme A [mitochondrion] + H2O [mitochondrion] | several | - | Hadha | -
Enoyl Coenzyme A Hydratase | Trans,Cis-Lauro-2,6-Dienoyl Coenzyme A [mitochondrion] + H2O [mitochondrion] + 0.00157104 prot_Q9R0Z4 [cytoplasm] => (3S)-3-Hydroxydodec-Cis-6-Enoyl Coenzyme A [mitochondrion] | several | - | Ehhadh | -
Enoyl Coenzyme A Hydratase (reversible) | (3S)-3-Hydroxydodec-Cis-6-Enoyl Coenzyme A [mitochondrion] + 0.00157104 prot_Q9R0Z4 [cytoplasm] => Trans,Cis-Lauro-2,6-Dienoyl Coenzyme A [mitochondrion] + H2O [mitochondrion] | several | - | Ehhadh | -
Enoyl Coenzyme A Hydratase | Trans,Cis-Lauro-2,6-Dienoyl Coenzyme A [mitochondrion] + H2O [mitochondrion] + 0.000219595 prot_A0A0G2JER1 [cytoplasm] => (3S)-3-Hydroxydodec-Cis-6-Enoyl Coenzyme A [mitochondrion] | several | - | Hadhb | -
Enoyl Coenzyme A Hydratase (reversible) | (3S)-3-Hydroxydodec-Cis-6-Enoyl Coenzyme A [mitochondrion] + 0.000219595 prot_A0A0G2JER1 [cytoplasm] => Trans,Cis-Lauro-2,6-Dienoyl Coenzyme A [mitochondrion] + H2O [mitochondrion] | several | - | Hadhb | -
Dodecenoyl Coenzyme A Isomerase (reversible) | Trans,Cis-Lauro-2,6-Dienoyl Coenzyme A [mitochondrion] + 0.014322 prot_A0A3Q4EC00 [cytoplasm] => Cis,Cis-3,6-Dodecadienoyl Coenzyme A [mitochondrion] | several | - | Eci1 | -
Acetyl Coenzyme A C-Acyltransferase (reversible) | Cis,Cis-3,6-Dodecadienoyl Coenzyme A [mitochondrion] + Acetyl Coenzyme A [mitochondrion] + 1.54188 prot_Q3UKH3 [cytoplasm] => 3-Oxo-Cis,Cis-5,8-Tetradecadienoyl Coenzyme A [mitochondrion] + CoA [mitochondrion] | several | - | Acaa2 | -
3-Hydroxyacyl Coenzyme A Dehydrogenase (reversible) | 3-Oxo-Cis,Cis-5,8-Tetradecadienoyl Coenzyme A [mitochondrion] + H+ [mitochondrion] + NADH [mitochondrion] + 0.112645 prot_P51660 [cytoplasm] => 3(S)-Hydroxy-5Z,8Z-Tetradecadienoyl Coenzyme A [mitochondrion] + NAD+ [mitochondrion] | several | - | Hsd17b4 | -
3-Hydroxyacyl Coenzyme A Dehydrogenase | 3(S)-Hydroxy-5Z,8Z-Tetradecadienoyl Coenzyme A [mitochondrion] + NAD+ [mitochondrion] + 0.112645 prot_P51660 [cytoplasm] => 3-Oxo-Cis,Cis-5,8-Tetradecadienoyl Coenzyme A [mitochondrion] + H+ [mitochondrion] + NADH [mitochondrion] | several | - | Hsd17b4 | -
3-Hydroxyacyl Coenzyme A Dehydrogenase (reversible) | 3-Oxo-Cis,Cis-5,8-Tetradecadienoyl Coenzyme A [mitochondrion] + H+ [mitochondrion] + NADH [mitochondrion] + 0.0132407 prot_Q9R0Z4 [cytoplasm] => 3(S)-Hydroxy-5Z,8Z-Tetradecadienoyl Coenzyme A [mitochondrion] + NAD+ [mitochondrion] | several | - | Ehhadh | -
3-Hydroxyacyl Coenzyme A Dehydrogenase | 3(S)-Hydroxy-5Z,8Z-Tetradecadienoyl Coenzyme A [mitochondrion] + NAD+ [mitochondrion] + 0.137958 prot_Q9R0Z4 [cytoplasm] => 3-Oxo-Cis,Cis-5,8-Tetradecadienoyl Coenzyme A [mitochondrion] + H+ [mitochondrion] + NADH [mitochondrion] | several | - | Ehhadh | -
3-Hydroxyacyl Coenzyme A Dehydrogenase (reversible) | 3-Oxo-Cis,Cis-5,8-Tetradecadienoyl Coenzyme A [mitochondrion] + H+ [mitochondrion] + NADH [mitochondrion] + 0.00526876 prot_Q61425 [cytoplasm] => 3(S)-Hydroxy-5Z,8Z-Tetradecadienoyl Coenzyme A [mitochondrion] + NAD+ [mitochondrion] | several | - | Hadh | -
3-Hydroxyacyl Coenzyme A Dehydrogenase | 3(S)-Hydroxy-5Z,8Z-Tetradecadienoyl Coenzyme A [mitochondrion] + NAD+ [mitochondrion] + 0.00526876 prot_Q61425 [cytoplasm] => 3-Oxo-Cis,Cis-5,8-Tetradecadienoyl Coenzyme A [mitochondrion] + H+ [mitochondrion] + NADH [mitochondrion] | several | - | Hadh | -
3-Hydroxyacyl Coenzyme A Dehydrogenase (reversible) | 3-Oxo-Cis,Cis-5,8-Tetradecadienoyl Coenzyme A [mitochondrion] + H+ [mitochondrion] + NADH [mitochondrion] + 1.87659 prot_A2AFQ2 [cytoplasm] => 3(S)-Hydroxy-5Z,8Z-Tetradecadienoyl Coenzyme A [mitochondrion] + NAD+ [mitochondrion] | several | - | Hsd17b10 | -
3-Hydroxyacyl Coenzyme A Dehydrogenase | 3(S)-Hydroxy-5Z,8Z-Tetradecadienoyl Coenzyme A [mitochondrion] + NAD+ [mitochondrion] + 1.87659 prot_A2AFQ2 [cytoplasm] => 3-Oxo-Cis,Cis-5,8-Tetradecadienoyl Coenzyme A [mitochondrion] + H+ [mitochondrion] + NADH [mitochondrion] | several | - | Hsd17b10 | -
Acetyl Coenzyme A C-Acyltransferase | 3-Oxo-Cis,Cis-5,8-Tetradecadienoyl Coenzyme A [mitochondrion] + CoA [mitochondrion] + 1.53423 prot_Q3UKH3 [cytoplasm] => Cis,Cis-3,6-Dodecadienoyl Coenzyme A [mitochondrion] + Acetyl Coenzyme A [mitochondrion] | several | - | Acaa2 | -
Acetyl Coenzyme A C-Acyltransferase (reversible) | Cis,Cis-3,6-Dodecadienoyl Coenzyme A [mitochondrion] + Acetyl Coenzyme A [mitochondrion] + 0.408081 prot_A0A0G2JER1 [cytoplasm] => 3-Oxo-Cis,Cis-5,8-Tetradecadienoyl Coenzyme A [mitochondrion] + CoA [mitochondrion] | several | - | Hadhb | -
Acetyl Coenzyme A C-Acyltransferase | 3-Oxo-Cis,Cis-5,8-Tetradecadienoyl Coenzyme A [mitochondrion] + CoA [mitochondrion] + 0.673437 prot_A0A0G2JER1 [cytoplasm] => Cis,Cis-3,6-Dodecadienoyl Coenzyme A [mitochondrion] + Acetyl Coenzyme A [mitochondrion] | several | - | Hadhb | -
Acetyl Coenzyme A C-Acyltransferase (reversible) | Cis,Cis-3,6-Dodecadienoyl Coenzyme A [mitochondrion] + Acetyl Coenzyme A [mitochondrion] + 0.00405221 prot_Q8BMS1 [cytoplasm] => 3-Oxo-Cis,Cis-5,8-Tetradecadienoyl Coenzyme A [mitochondrion] + CoA [mitochondrion] | several | - | Hadha | -
Acetyl Coenzyme A C-Acyltransferase | 3-Oxo-Cis,Cis-5,8-Tetradecadienoyl Coenzyme A [mitochondrion] + CoA [mitochondrion] + 0.00405221 prot_Q8BMS1 [cytoplasm] => Cis,Cis-3,6-Dodecadienoyl Coenzyme A [mitochondrion] + Acetyl Coenzyme A [mitochondrion] | several | - | Hadha | -
Dodecenoyl Coenzyme A Isomerase | Cis,Cis-3,6-Dodecadienoyl Coenzyme A [mitochondrion] + 0.014322 prot_A0A3Q4EC00 [cytoplasm] => Trans,Cis-Lauro-2,6-Dienoyl Coenzyme A [mitochondrion] | several | - | Eci1 | -
Dodecenoyl Coenzyme A Isomerase (reversible) | Trans,Cis-Lauro-2,6-Dienoyl Coenzyme A [mitochondrion] + 0.0214918 prot_Q3TCD4 [cytoplasm] => Cis,Cis-3,6-Dodecadienoyl Coenzyme A [mitochondrion] | several | - | Eci2 | -
Dodecenoyl Coenzyme A Isomerase | Cis,Cis-3,6-Dodecadienoyl Coenzyme A [mitochondrion] + 0.0214918 prot_Q3TCD4 [cytoplasm] => Trans,Cis-Lauro-2,6-Dienoyl Coenzyme A [mitochondrion] | several | - | Eci2 | -
Dodecenoyl Coenzyme A Isomerase (reversible) | Trans,Cis-Lauro-2,6-Dienoyl Coenzyme A [mitochondrion] + 0.0164871 prot_Q9R0Z4 [cytoplasm] => Cis,Cis-3,6-Dodecadienoyl Coenzyme A [mitochondrion] | several | - | Ehhadh | -
Dodecenoyl Coenzyme A Isomerase | Cis,Cis-3,6-Dodecadienoyl Coenzyme A [mitochondrion] + 0.0164871 prot_Q9R0Z4 [cytoplasm] => Trans,Cis-Lauro-2,6-Dienoyl Coenzyme A [mitochondrion] | several | - | Ehhadh | -
Acetyl Coenzyme A C-Acyltransferase (reversible) | Acetyl Coenzyme A [mitochondrion] + 4-Decenoyl Coenzyme A [mitochondrion] + 1.54188 prot_Q3UKH3 [cytoplasm] => 3-Oxolaur-6-Cis-Enoyl Coenzyme A [mitochondrion] + CoA [mitochondrion] | several | - | Acaa2 | -
3-Hydroxyacyl Coenzyme A Dehydrogenase (reversible) | 3-Oxolaur-6-Cis-Enoyl Coenzyme A [mitochondrion] + H+ [mitochondrion] + NADH [mitochondrion] + 0.112645 prot_P51660 [cytoplasm] => (3S)-3-Hydroxydodec-Cis-6-Enoyl Coenzyme A [mitochondrion] + NAD+ [mitochondrion] | several | - | Hsd17b4 | -
3-Hydroxyacyl Coenzyme A Dehydrogenase | (3S)-3-Hydroxydodec-Cis-6-Enoyl Coenzyme A [mitochondrion] + NAD+ [mitochondrion] + 0.112645 prot_P51660 [cytoplasm] => 3-Oxolaur-6-Cis-Enoyl Coenzyme A [mitochondrion] + H+ [mitochondrion] + NADH [mitochondrion] | several | - | Hsd17b4 | -
3-Hydroxyacyl Coenzyme A Dehydrogenase (reversible) | 3-Oxolaur-6-Cis-Enoyl Coenzyme A [mitochondrion] + H+ [mitochondrion] + NADH [mitochondrion] + 0.0132407 prot_Q9R0Z4 [cytoplasm] => (3S)-3-Hydroxydodec-Cis-6-Enoyl Coenzyme A [mitochondrion] + NAD+ [mitochondrion] | several | - | Ehhadh | -
3-Hydroxyacyl Coenzyme A Dehydrogenase | (3S)-3-Hydroxydodec-Cis-6-Enoyl Coenzyme A [mitochondrion] + NAD+ [mitochondrion] + 0.137958 prot_Q9R0Z4 [cytoplasm] => 3-Oxolaur-6-Cis-Enoyl Coenzyme A [mitochondrion] + H+ [mitochondrion] + NADH [mitochondrion] | several | - | Ehhadh | -
3-Hydroxyacyl Coenzyme A Dehydrogenase (reversible) | 3-Oxolaur-6-Cis-Enoyl Coenzyme A [mitochondrion] + H+ [mitochondrion] + NADH [mitochondrion] + 0.00526876 prot_Q61425 [cytoplasm] => (3S)-3-Hydroxydodec-Cis-6-Enoyl Coenzyme A [mitochondrion] + NAD+ [mitochondrion] | several | - | Hadh | -
3-Hydroxyacyl Coenzyme A Dehydrogenase | (3S)-3-Hydroxydodec-Cis-6-Enoyl Coenzyme A [mitochondrion] + NAD+ [mitochondrion] + 0.00526876 prot_Q61425 [cytoplasm] => 3-Oxolaur-6-Cis-Enoyl Coenzyme A [mitochondrion] + H+ [mitochondrion] + NADH [mitochondrion] | several | - | Hadh | -
3-Hydroxyacyl Coenzyme A Dehydrogenase (reversible) | 3-Oxolaur-6-Cis-Enoyl Coenzyme A [mitochondrion] + H+ [mitochondrion] + NADH [mitochondrion] + 1.87659 prot_A2AFQ2 [cytoplasm] => (3S)-3-Hydroxydodec-Cis-6-Enoyl Coenzyme A [mitochondrion] + NAD+ [mitochondrion] | several | - | Hsd17b10 | -
3-Hydroxyacyl Coenzyme A Dehydrogenase | (3S)-3-Hydroxydodec-Cis-6-Enoyl Coenzyme A [mitochondrion] + NAD+ [mitochondrion] + 1.87659 prot_A2AFQ2 [cytoplasm] => 3-Oxolaur-6-Cis-Enoyl Coenzyme A [mitochondrion] + H+ [mitochondrion] + NADH [mitochondrion] | several | - | Hsd17b10 | -
Acetyl Coenzyme A C-Acyltransferase | 3-Oxolaur-6-Cis-Enoyl Coenzyme A [mitochondrion] + CoA [mitochondrion] + 1.53423 prot_Q3UKH3 [cytoplasm] => Acetyl Coenzyme A [mitochondrion] + 4-Decenoyl Coenzyme A [mitochondrion] | several | - | Acaa2 | -
Acetyl Coenzyme A C-Acyltransferase (reversible) | Acetyl Coenzyme A [mitochondrion] + 4-Decenoyl Coenzyme A [mitochondrion] + 0.408081 prot_A0A0G2JER1 [cytoplasm] => 3-Oxolaur-6-Cis-Enoyl Coenzyme A [mitochondrion] + CoA [mitochondrion] | several | - | Hadhb | -
Acetyl Coenzyme A C-Acyltransferase | 3-Oxolaur-6-Cis-Enoyl Coenzyme A [mitochondrion] + CoA [mitochondrion] + 0.673437 prot_A0A0G2JER1 [cytoplasm] => Acetyl Coenzyme A [mitochondrion] + 4-Decenoyl Coenzyme A [mitochondrion] | several | - | Hadhb | -
Acetyl Coenzyme A C-Acyltransferase (reversible) | Acetyl Coenzyme A [mitochondrion] + 4-Decenoyl Coenzyme A [mitochondrion] + 0.00405221 prot_Q8BMS1 [cytoplasm] => 3-Oxolaur-6-Cis-Enoyl Coenzyme A [mitochondrion] + CoA [mitochondrion] | several | - | Hadha | -
Acetyl Coenzyme A C-Acyltransferase | 3-Oxolaur-6-Cis-Enoyl Coenzyme A [mitochondrion] + CoA [mitochondrion] + 0.00405221 prot_Q8BMS1 [cytoplasm] => Acetyl Coenzyme A [mitochondrion] + 4-Decenoyl Coenzyme A [mitochondrion] | several | - | Hadha | -
Acetyl Coenzyme A C-Acyltransferase (reversible) | 2(R),6-Dimethyl-Heptanoyl Coenzyme A [mitochondrion] + Acetyl Coenzyme A [mitochondrion] + 1.54188 prot_Q3UKH3 [cytoplasm] => 3-Oxo-4(R),8-Dimethyl-Nonanoyl Coenzyme A [mitochondrion] + CoA [mitochondrion] | several | - | Acaa2 | -
3-Hydroxyacyl Coenzyme A Dehydrogenase (reversible) | 3-Oxo-4(R),8-Dimethyl-Nonanoyl Coenzyme A [mitochondrion] + H+ [mitochondrion] + NADH [mitochondrion] + 0.00405221 prot_Q8BMS1 [cytoplasm] => 3(S)-Hydroxy-4(R),8-Dimethyl-Nonanoyl Coenzyme A [mitochondrion] + NAD+ [mitochondrion] | several | - | Hadha | -
3-Hydroxyacyl Coenzyme A Dehydrogenase | 3(S)-Hydroxy-4(R),8-Dimethyl-Nonanoyl Coenzyme A [mitochondrion] + NAD+ [mitochondrion] + 0.00405221 prot_Q8BMS1 [cytoplasm] => 3-Oxo-4(R),8-Dimethyl-Nonanoyl Coenzyme A [mitochondrion] + H+ [mitochondrion] + NADH [mitochondrion] | several | - | Hadha | -
3-Hydroxyacyl Coenzyme A Dehydrogenase (reversible) | 3-Oxo-4(R),8-Dimethyl-Nonanoyl Coenzyme A [mitochondrion] + H+ [mitochondrion] + NADH [mitochondrion] + 0.112645 prot_P51660 [cytoplasm] => 3(S)-Hydroxy-4(R),8-Dimethyl-Nonanoyl Coenzyme A [mitochondrion] + NAD+ [mitochondrion] | several | - | Hsd17b4 | -
3-Hydroxyacyl Coenzyme A Dehydrogenase | 3(S)-Hydroxy-4(R),8-Dimethyl-Nonanoyl Coenzyme A [mitochondrion] + NAD+ [mitochondrion] + 0.112645 prot_P51660 [cytoplasm] => 3-Oxo-4(R),8-Dimethyl-Nonanoyl Coenzyme A [mitochondrion] + H+ [mitochondrion] + NADH [mitochondrion] | several | - | Hsd17b4 | -
3-Hydroxyacyl Coenzyme A Dehydrogenase (reversible) | 3-Oxo-4(R),8-Dimethyl-Nonanoyl Coenzyme A [mitochondrion] + H+ [mitochondrion] + NADH [mitochondrion] + 0.00463447 prot_Q9R0Z4 [cytoplasm] => 3(S)-Hydroxy-4(R),8-Dimethyl-Nonanoyl Coenzyme A [mitochondrion] + NAD+ [mitochondrion] | several | - | Ehhadh | -
3-Hydroxyacyl Coenzyme A Dehydrogenase | 3(S)-Hydroxy-4(R),8-Dimethyl-Nonanoyl Coenzyme A [mitochondrion] + NAD+ [mitochondrion] + 0.137958 prot_Q9R0Z4 [cytoplasm] => 3-Oxo-4(R),8-Dimethyl-Nonanoyl Coenzyme A [mitochondrion] + H+ [mitochondrion] + NADH [mitochondrion] | several | - | Ehhadh | -
3-Hydroxyacyl Coenzyme A Dehydrogenase (reversible) | 3-Oxo-4(R),8-Dimethyl-Nonanoyl Coenzyme A [mitochondrion] + H+ [mitochondrion] + NADH [mitochondrion] + 0.00526876 prot_Q61425 [cytoplasm] => 3(S)-Hydroxy-4(R),8-Dimethyl-Nonanoyl Coenzyme A [mitochondrion] + NAD+ [mitochondrion] | several | - | Hadh | -
3-Hydroxyacyl Coenzyme A Dehydrogenase | 3(S)-Hydroxy-4(R),8-Dimethyl-Nonanoyl Coenzyme A [mitochondrion] + NAD+ [mitochondrion] + 0.00526876 prot_Q61425 [cytoplasm] => 3-Oxo-4(R),8-Dimethyl-Nonanoyl Coenzyme A [mitochondrion] + H+ [mitochondrion] + NADH [mitochondrion] | several | - | Hadh | -
3-Hydroxyacyl Coenzyme A Dehydrogenase (reversible) | 3-Oxo-4(R),8-Dimethyl-Nonanoyl Coenzyme A [mitochondrion] + H+ [mitochondrion] + NADH [mitochondrion] + 1.87659 prot_A2AFQ2 [cytoplasm] => 3(S)-Hydroxy-4(R),8-Dimethyl-Nonanoyl Coenzyme A [mitochondrion] + NAD+ [mitochondrion] | several | - | Hsd17b10 | -
3-Hydroxyacyl Coenzyme A Dehydrogenase | 3(S)-Hydroxy-4(R),8-Dimethyl-Nonanoyl Coenzyme A [mitochondrion] + NAD+ [mitochondrion] + 1.87659 prot_A2AFQ2 [cytoplasm] => 3-Oxo-4(R),8-Dimethyl-Nonanoyl Coenzyme A [mitochondrion] + H+ [mitochondrion] + NADH [mitochondrion] | several | - | Hsd17b10 | -
3-Hydroxyacyl Coenzyme A Dehydrogenase (reversible) | 3-Oxo-4(R),8-Dimethyl-Nonanoyl Coenzyme A [mitochondrion] + H+ [mitochondrion] + NADH [mitochondrion] + 0.000647794 prot_A0A0G2JER1 [cytoplasm] => 3(S)-Hydroxy-4(R),8-Dimethyl-Nonanoyl Coenzyme A [mitochondrion] + NAD+ [mitochondrion] | several | - | Hadhb | -
3-Hydroxyacyl Coenzyme A Dehydrogenase | 3(S)-Hydroxy-4(R),8-Dimethyl-Nonanoyl Coenzyme A [mitochondrion] + NAD+ [mitochondrion] + 0.54371 prot_A0A0G2JER1 [cytoplasm] => 3-Oxo-4(R),8-Dimethyl-Nonanoyl Coenzyme A [mitochondrion] + H+ [mitochondrion] + NADH [mitochondrion] | several | - | Hadhb | -
Acetyl Coenzyme A C-Acyltransferase | 3-Oxo-4(R),8-Dimethyl-Nonanoyl Coenzyme A [mitochondrion] + CoA [mitochondrion] + 1.53423 prot_Q3UKH3 [cytoplasm] => 2(R),6-Dimethyl-Heptanoyl Coenzyme A [mitochondrion] + Acetyl Coenzyme A [mitochondrion] | several | - | Acaa2 | -
Acetyl Coenzyme A C-Acyltransferase (reversible) | 2(R),6-Dimethyl-Heptanoyl Coenzyme A [mitochondrion] + Acetyl Coenzyme A [mitochondrion] + 0.408081 prot_A0A0G2JER1 [cytoplasm] => 3-Oxo-4(R),8-Dimethyl-Nonanoyl Coenzyme A [mitochondrion] + CoA [mitochondrion] | several | - | Hadhb | -
Acetyl Coenzyme A C-Acyltransferase | 3-Oxo-4(R),8-Dimethyl-Nonanoyl Coenzyme A [mitochondrion] + CoA [mitochondrion] + 0.673437 prot_A0A0G2JER1 [cytoplasm] => 2(R),6-Dimethyl-Heptanoyl Coenzyme A [mitochondrion] + Acetyl Coenzyme A [mitochondrion] | several | - | Hadhb | -
Acetyl Coenzyme A C-Acyltransferase (reversible) | 2(R),6-Dimethyl-Heptanoyl Coenzyme A [mitochondrion] + Acetyl Coenzyme A [mitochondrion] + 0.00405221 prot_Q8BMS1 [cytoplasm] => 3-Oxo-4(R),8-Dimethyl-Nonanoyl Coenzyme A [mitochondrion] + CoA [mitochondrion] | several | - | Hadha | -
Acetyl Coenzyme A C-Acyltransferase | 3-Oxo-4(R),8-Dimethyl-Nonanoyl Coenzyme A [mitochondrion] + CoA [mitochondrion] + 0.00405221 prot_Q8BMS1 [cytoplasm] => 2(R),6-Dimethyl-Heptanoyl Coenzyme A [mitochondrion] + Acetyl Coenzyme A [mitochondrion] | several | - | Hadha | -
Alpha-Methylacyl Coenzyme A Racemase (reversible) | 2(R),6-Dimethyl-Heptanoyl Coenzyme A [mitochondrion] + 0.190221 prot_O09174 [cytoplasm] => 2(S),6-Dimethyl-Heptanoyl Coenzyme A [mitochondrion] | several | - | Amacr | -
RE3185M | 2(S),6-Dimethyl-Heptanoyl Coenzyme A [mitochondrion] + FAD [mitochondrion] + 28.9744 prot_Q8BJT5 [cytoplasm] => 2,6-Dimethyl-Trans-2-Heptenoyl Coenzyme A [mitochondrion] + FADH2 [mitochondrion] | several | - | Acadm | -
RE3185M (reversible) | 2,6-Dimethyl-Trans-2-Heptenoyl Coenzyme A [mitochondrion] + FADH2 [mitochondrion] + 50.6054 prot_Q8BJT5 [cytoplasm] => 2(S),6-Dimethyl-Heptanoyl Coenzyme A [mitochondrion] + FAD [mitochondrion] | several | - | Acadm | -
RE3185M | 2(S),6-Dimethyl-Heptanoyl Coenzyme A [mitochondrion] + FAD [mitochondrion] + 71.26 prot_A0A0R4J083 [cytoplasm] => 2,6-Dimethyl-Trans-2-Heptenoyl Coenzyme A [mitochondrion] + FADH2 [mitochondrion] | several | - | Acadl | -
RE3185M (reversible) | 2,6-Dimethyl-Trans-2-Heptenoyl Coenzyme A [mitochondrion] + FADH2 [mitochondrion] + 71.26 prot_A0A0R4J083 [cytoplasm] => 2(S),6-Dimethyl-Heptanoyl Coenzyme A [mitochondrion] + FAD [mitochondrion] | several | - | Acadl | -
RE3185M | 2(S),6-Dimethyl-Heptanoyl Coenzyme A [mitochondrion] + FAD [mitochondrion] + 26.8811 prot_A0A140LHL4 [cytoplasm] => 2,6-Dimethyl-Trans-2-Heptenoyl Coenzyme A [mitochondrion] + FADH2 [mitochondrion] | several | - | Acadsb | -
RE3185M (reversible) | 2,6-Dimethyl-Trans-2-Heptenoyl Coenzyme A [mitochondrion] + FADH2 [mitochondrion] + 0.16047 prot_A0A140LHL4 [cytoplasm] => 2(S),6-Dimethyl-Heptanoyl Coenzyme A [mitochondrion] + FAD [mitochondrion] | several | - | Acadsb | -
Alpha-Methylacyl Coenzyme A Racemase | 2(S),6-Dimethyl-Heptanoyl Coenzyme A [mitochondrion] + 0.190221 prot_O09174 [cytoplasm] => 2(R),6-Dimethyl-Heptanoyl Coenzyme A [mitochondrion] | several | - | Amacr | -
Enoyl Coenzyme A Hydratase | 2,6-Dimethyl-Trans-2-Heptenoyl Coenzyme A [mitochondrion] + H2O [mitochondrion] + 0.00154275 prot_Q8BH95 [cytoplasm] => 3(S)-Hydroxy-2(S),6-Dimethyl-Heptanoyl Coenzyme A [mitochondrion] | several | - | Echs1 | -
3-Hydroxyacyl Coenzyme A Dehydrogenase | 3(S)-Hydroxy-2(S),6-Dimethyl-Heptanoyl Coenzyme A [mitochondrion] + NAD+ [mitochondrion] + 0.00405221 prot_Q8BMS1 [cytoplasm] => 3-Oxo-(2S)-Methylisocapryloyl Coenzyme A [mitochondrion] + H+ [mitochondrion] + NADH [mitochondrion] | several | - | Hadha | -
3-Hydroxyacyl Coenzyme A Dehydrogenase (reversible) | 3-Oxo-(2S)-Methylisocapryloyl Coenzyme A [mitochondrion] + H+ [mitochondrion] + NADH [mitochondrion] + 0.00405221 prot_Q8BMS1 [cytoplasm] => 3(S)-Hydroxy-2(S),6-Dimethyl-Heptanoyl Coenzyme A [mitochondrion] + NAD+ [mitochondrion] | several | - | Hadha | -
3-Hydroxyacyl Coenzyme A Dehydrogenase | 3(S)-Hydroxy-2(S),6-Dimethyl-Heptanoyl Coenzyme A [mitochondrion] + NAD+ [mitochondrion] + 0.112645 prot_P51660 [cytoplasm] => 3-Oxo-(2S)-Methylisocapryloyl Coenzyme A [mitochondrion] + H+ [mitochondrion] + NADH [mitochondrion] | several | - | Hsd17b4 | -
3-Hydroxyacyl Coenzyme A Dehydrogenase (reversible) | 3-Oxo-(2S)-Methylisocapryloyl Coenzyme A [mitochondrion] + H+ [mitochondrion] + NADH [mitochondrion] + 0.112645 prot_P51660 [cytoplasm] => 3(S)-Hydroxy-2(S),6-Dimethyl-Heptanoyl Coenzyme A [mitochondrion] + NAD+ [mitochondrion] | several | - | Hsd17b4 | -
3-Hydroxyacyl Coenzyme A Dehydrogenase | 3(S)-Hydroxy-2(S),6-Dimethyl-Heptanoyl Coenzyme A [mitochondrion] + NAD+ [mitochondrion] + 0.137958 prot_Q9R0Z4 [cytoplasm] => 3-Oxo-(2S)-Methylisocapryloyl Coenzyme A [mitochondrion] + H+ [mitochondrion] + NADH [mitochondrion] | several | - | Ehhadh | -
3-Hydroxyacyl Coenzyme A Dehydrogenase (reversible) | 3-Oxo-(2S)-Methylisocapryloyl Coenzyme A [mitochondrion] + H+ [mitochondrion] + NADH [mitochondrion] + 0.00463447 prot_Q9R0Z4 [cytoplasm] => 3(S)-Hydroxy-2(S),6-Dimethyl-Heptanoyl Coenzyme A [mitochondrion] + NAD+ [mitochondrion] | several | - | Ehhadh | -
3-Hydroxyacyl Coenzyme A Dehydrogenase | 3(S)-Hydroxy-2(S),6-Dimethyl-Heptanoyl Coenzyme A [mitochondrion] + NAD+ [mitochondrion] + 0.00526876 prot_Q61425 [cytoplasm] => 3-Oxo-(2S)-Methylisocapryloyl Coenzyme A [mitochondrion] + H+ [mitochondrion] + NADH [mitochondrion] | several | - | Hadh | -
3-Hydroxyacyl Coenzyme A Dehydrogenase (reversible) | 3-Oxo-(2S)-Methylisocapryloyl Coenzyme A [mitochondrion] + H+ [mitochondrion] + NADH [mitochondrion] + 0.00526876 prot_Q61425 [cytoplasm] => 3(S)-Hydroxy-2(S),6-Dimethyl-Heptanoyl Coenzyme A [mitochondrion] + NAD+ [mitochondrion] | several | - | Hadh | -
3-Hydroxyacyl Coenzyme A Dehydrogenase | 3(S)-Hydroxy-2(S),6-Dimethyl-Heptanoyl Coenzyme A [mitochondrion] + NAD+ [mitochondrion] + 1.87659 prot_A2AFQ2 [cytoplasm] => 3-Oxo-(2S)-Methylisocapryloyl Coenzyme A [mitochondrion] + H+ [mitochondrion] + NADH [mitochondrion] | several | - | Hsd17b10 | -
3-Hydroxyacyl Coenzyme A Dehydrogenase (reversible) | 3-Oxo-(2S)-Methylisocapryloyl Coenzyme A [mitochondrion] + H+ [mitochondrion] + NADH [mitochondrion] + 1.87659 prot_A2AFQ2 [cytoplasm] => 3(S)-Hydroxy-2(S),6-Dimethyl-Heptanoyl Coenzyme A [mitochondrion] + NAD+ [mitochondrion] | several | - | Hsd17b10 | -
3-Hydroxyacyl Coenzyme A Dehydrogenase | 3(S)-Hydroxy-2(S),6-Dimethyl-Heptanoyl Coenzyme A [mitochondrion] + NAD+ [mitochondrion] + 0.54371 prot_A0A0G2JER1 [cytoplasm] => 3-Oxo-(2S)-Methylisocapryloyl Coenzyme A [mitochondrion] + H+ [mitochondrion] + NADH [mitochondrion] | several | - | Hadhb | -
3-Hydroxyacyl Coenzyme A Dehydrogenase (reversible) | 3-Oxo-(2S)-Methylisocapryloyl Coenzyme A [mitochondrion] + H+ [mitochondrion] + NADH [mitochondrion] + 0.000647794 prot_A0A0G2JER1 [cytoplasm] => 3(S)-Hydroxy-2(S),6-Dimethyl-Heptanoyl Coenzyme A [mitochondrion] + NAD+ [mitochondrion] | several | - | Hadhb | -
Enoyl Coenzyme A Hydratase (reversible) | 3(S)-Hydroxy-2(S),6-Dimethyl-Heptanoyl Coenzyme A [mitochondrion] + 0.00154275 prot_Q8BH95 [cytoplasm] => 2,6-Dimethyl-Trans-2-Heptenoyl Coenzyme A [mitochondrion] + H2O [mitochondrion] | several | - | Echs1 | -
Enoyl Coenzyme A Hydratase | 2,6-Dimethyl-Trans-2-Heptenoyl Coenzyme A [mitochondrion] + H2O [mitochondrion] + 0.00405221 prot_Q8BMS1 [cytoplasm] => 3(S)-Hydroxy-2(S),6-Dimethyl-Heptanoyl Coenzyme A [mitochondrion] | several | - | Hadha | -
Enoyl Coenzyme A Hydratase (reversible) | 3(S)-Hydroxy-2(S),6-Dimethyl-Heptanoyl Coenzyme A [mitochondrion] + 0.00405221 prot_Q8BMS1 [cytoplasm] => 2,6-Dimethyl-Trans-2-Heptenoyl Coenzyme A [mitochondrion] + H2O [mitochondrion] | several | - | Hadha | -
Enoyl Coenzyme A Hydratase | 2,6-Dimethyl-Trans-2-Heptenoyl Coenzyme A [mitochondrion] + H2O [mitochondrion] + 0.00157104 prot_Q9R0Z4 [cytoplasm] => 3(S)-Hydroxy-2(S),6-Dimethyl-Heptanoyl Coenzyme A [mitochondrion] | several | - | Ehhadh | -
Enoyl Coenzyme A Hydratase (reversible) | 3(S)-Hydroxy-2(S),6-Dimethyl-Heptanoyl Coenzyme A [mitochondrion] + 0.00157104 prot_Q9R0Z4 [cytoplasm] => 2,6-Dimethyl-Trans-2-Heptenoyl Coenzyme A [mitochondrion] + H2O [mitochondrion] | several | - | Ehhadh | -
Enoyl Coenzyme A Hydratase | 2,6-Dimethyl-Trans-2-Heptenoyl Coenzyme A [mitochondrion] + H2O [mitochondrion] + 0.000219595 prot_A0A0G2JER1 [cytoplasm] => 3(S)-Hydroxy-2(S),6-Dimethyl-Heptanoyl Coenzyme A [mitochondrion] | several | - | Hadhb | -
Enoyl Coenzyme A Hydratase (reversible) | 3(S)-Hydroxy-2(S),6-Dimethyl-Heptanoyl Coenzyme A [mitochondrion] + 0.000219595 prot_A0A0G2JER1 [cytoplasm] => 2,6-Dimethyl-Trans-2-Heptenoyl Coenzyme A [mitochondrion] + H2O [mitochondrion] | several | - | Hadhb | -
Acetyl Coenzyme A C-Acyltransferase | 3-Oxo-(2S)-Methylisocapryloyl Coenzyme A [mitochondrion] + CoA [mitochondrion] + 1.53423 prot_Q3UKH3 [cytoplasm] => 4-Methyl-Pentanoyl Coenzyme A [mitochondrion] + Propanoyl Coenzyme A [mitochondrion] | several | - | Acaa2 | -
RE3186M | 4-Methyl-Pentanoyl Coenzyme A [mitochondrion] + FAD [mitochondrion] + 28.9744 prot_Q8BJT5 [cytoplasm] => 4-Methyl-Trans-2-Pentenoyl Coenzyme A [mitochondrion] + FADH2 [mitochondrion] | several | - | Acadm | -
RE3186M (reversible) | 4-Methyl-Trans-2-Pentenoyl Coenzyme A [mitochondrion] + FADH2 [mitochondrion] + 50.6054 prot_Q8BJT5 [cytoplasm] => 4-Methyl-Pentanoyl Coenzyme A [mitochondrion] + FAD [mitochondrion] | several | - | Acadm | -
RE3186M | 4-Methyl-Pentanoyl Coenzyme A [mitochondrion] + FAD [mitochondrion] + 71.26 prot_A0A0R4J083 [cytoplasm] => 4-Methyl-Trans-2-Pentenoyl Coenzyme A [mitochondrion] + FADH2 [mitochondrion] | several | - | Acadl | -
RE3186M (reversible) | 4-Methyl-Trans-2-Pentenoyl Coenzyme A [mitochondrion] + FADH2 [mitochondrion] + 71.26 prot_A0A0R4J083 [cytoplasm] => 4-Methyl-Pentanoyl Coenzyme A [mitochondrion] + FAD [mitochondrion] | several | - | Acadl | -
RE3186M | 4-Methyl-Pentanoyl Coenzyme A [mitochondrion] + FAD [mitochondrion] + 26.8811 prot_A0A140LHL4 [cytoplasm] => 4-Methyl-Trans-2-Pentenoyl Coenzyme A [mitochondrion] + FADH2 [mitochondrion] | several | - | Acadsb | -
RE3186M (reversible) | 4-Methyl-Trans-2-Pentenoyl Coenzyme A [mitochondrion] + FADH2 [mitochondrion] + 0.16047 prot_A0A140LHL4 [cytoplasm] => 4-Methyl-Pentanoyl Coenzyme A [mitochondrion] + FAD [mitochondrion] | several | - | Acadsb | -
Acetyl Coenzyme A C-Acyltransferase (reversible) | 4-Methyl-Pentanoyl Coenzyme A [mitochondrion] + Propanoyl Coenzyme A [mitochondrion] + 0.00205032 prot_Q3UKH3 [cytoplasm] => 3-Oxo-(2S)-Methylisocapryloyl Coenzyme A [mitochondrion] + CoA [mitochondrion] | several | - | Acaa2 | -
Acetyl Coenzyme A C-Acyltransferase | 3-Oxo-(2S)-Methylisocapryloyl Coenzyme A [mitochondrion] + CoA [mitochondrion] + 0.673437 prot_A0A0G2JER1 [cytoplasm] => 4-Methyl-Pentanoyl Coenzyme A [mitochondrion] + Propanoyl Coenzyme A [mitochondrion] | several | - | Hadhb | -
Acetyl Coenzyme A C-Acyltransferase (reversible) | 4-Methyl-Pentanoyl Coenzyme A [mitochondrion] + Propanoyl Coenzyme A [mitochondrion] + 0.000219595 prot_A0A0G2JER1 [cytoplasm] => 3-Oxo-(2S)-Methylisocapryloyl Coenzyme A [mitochondrion] + CoA [mitochondrion] | several | - | Hadhb | -
Acetyl Coenzyme A C-Acyltransferase | 3-Oxo-(2S)-Methylisocapryloyl Coenzyme A [mitochondrion] + CoA [mitochondrion] + 0.00405221 prot_Q8BMS1 [cytoplasm] => 4-Methyl-Pentanoyl Coenzyme A [mitochondrion] + Propanoyl Coenzyme A [mitochondrion] | several | - | Hadha | -
Acetyl Coenzyme A C-Acyltransferase (reversible) | 4-Methyl-Pentanoyl Coenzyme A [mitochondrion] + Propanoyl Coenzyme A [mitochondrion] + 0.00405221 prot_Q8BMS1 [cytoplasm] => 3-Oxo-(2S)-Methylisocapryloyl Coenzyme A [mitochondrion] + CoA [mitochondrion] | several | - | Hadha | -
Carnitine O-aceyltransferase, mitochondrial (reversible) | L-Carnitine [mitochondrion] + Propanoyl Coenzyme A [mitochondrion] + 0.195369 prot_H7BX88 [cytoplasm] => CoA [mitochondrion] + O-Propanoylcarnitine [mitochondrion] | several | - | Crat | -
Carnitine O-aceyltransferase, mitochondrial | CoA [mitochondrion] + O-Propanoylcarnitine [mitochondrion] + 0.195369 prot_H7BX88 [cytoplasm] => L-Carnitine [mitochondrion] + Propanoyl Coenzyme A [mitochondrion] | several | - | Crat | -
Carnitine transferase (reversible) | Adrenoyl Coenzyme A [mitochondrion] + L-Carnitine [mitochondrion] + 0.0132414 prot_A2A8E7 [cytoplasm] => Ocosatetraenoylcarnitine [mitochondrion] + CoA [mitochondrion] | several | - | Cpt2 | -
Carnitine transferase | Ocosatetraenoylcarnitine [mitochondrion] + CoA [mitochondrion] + 0.0132414 prot_A2A8E7 [cytoplasm] => Adrenoyl Coenzyme A [mitochondrion] + L-Carnitine [mitochondrion] | several | - | Cpt2 | -
Beta oxidation of long chain fatty acid | Adrenoyl Coenzyme A [mitochondrion] + CoA [mitochondrion] + FAD [mitochondrion] + H2O [mitochondrion] + NAD+ [mitochondrion] + 47.3706 prot_Q8BJT5 [cytoplasm] => Acetyl Coenzyme A [mitochondrion] + Arachidonoyl Coenzyme A [mitochondrion] + FADH2 [mitochondrion] + H+ [mitochondrion] + NADH [mitochondrion] | several | - | Acadm | -
Acetyl Coenzyme A C-Acyltransferase (reversible) | Acetyl Coenzyme A [mitochondrion] + Isobutyryl Coenzyme A [mitochondrion] + 1.54188 prot_Q3UKH3 [cytoplasm] => 3-Oxo-4-Methyl-Pentanoyl Coenzyme A [mitochondrion] + CoA [mitochondrion] | several | - | Acaa2 | -
3-Hydroxyacyl Coenzyme A Dehydrogenase (reversible) | 3-Oxo-4-Methyl-Pentanoyl Coenzyme A [mitochondrion] + H+ [mitochondrion] + NADH [mitochondrion] + 0.00405221 prot_Q8BMS1 [cytoplasm] => 3(S)-Hydroxy-4-Methyl-Pentanoyl Coenzyme A [mitochondrion] + NAD+ [mitochondrion] | several | - | Hadha | -
3-Hydroxyacyl Coenzyme A Dehydrogenase | 3(S)-Hydroxy-4-Methyl-Pentanoyl Coenzyme A [mitochondrion] + NAD+ [mitochondrion] + 0.00405221 prot_Q8BMS1 [cytoplasm] => 3-Oxo-4-Methyl-Pentanoyl Coenzyme A [mitochondrion] + H+ [mitochondrion] + NADH [mitochondrion] | several | - | Hadha | -
3-Hydroxyacyl Coenzyme A Dehydrogenase (reversible) | 3-Oxo-4-Methyl-Pentanoyl Coenzyme A [mitochondrion] + H+ [mitochondrion] + NADH [mitochondrion] + 0.112645 prot_P51660 [cytoplasm] => 3(S)-Hydroxy-4-Methyl-Pentanoyl Coenzyme A [mitochondrion] + NAD+ [mitochondrion] | several | - | Hsd17b4 | -
3-Hydroxyacyl Coenzyme A Dehydrogenase | 3(S)-Hydroxy-4-Methyl-Pentanoyl Coenzyme A [mitochondrion] + NAD+ [mitochondrion] + 0.112645 prot_P51660 [cytoplasm] => 3-Oxo-4-Methyl-Pentanoyl Coenzyme A [mitochondrion] + H+ [mitochondrion] + NADH [mitochondrion] | several | - | Hsd17b4 | -
3-Hydroxyacyl Coenzyme A Dehydrogenase (reversible) | 3-Oxo-4-Methyl-Pentanoyl Coenzyme A [mitochondrion] + H+ [mitochondrion] + NADH [mitochondrion] + 0.00463447 prot_Q9R0Z4 [cytoplasm] => 3(S)-Hydroxy-4-Methyl-Pentanoyl Coenzyme A [mitochondrion] + NAD+ [mitochondrion] | several | - | Ehhadh | -
3-Hydroxyacyl Coenzyme A Dehydrogenase | 3(S)-Hydroxy-4-Methyl-Pentanoyl Coenzyme A [mitochondrion] + NAD+ [mitochondrion] + 0.137958 prot_Q9R0Z4 [cytoplasm] => 3-Oxo-4-Methyl-Pentanoyl Coenzyme A [mitochondrion] + H+ [mitochondrion] + NADH [mitochondrion] | several | - | Ehhadh | -
3-Hydroxyacyl Coenzyme A Dehydrogenase (reversible) | 3-Oxo-4-Methyl-Pentanoyl Coenzyme A [mitochondrion] + H+ [mitochondrion] + NADH [mitochondrion] + 0.00526876 prot_Q61425 [cytoplasm] => 3(S)-Hydroxy-4-Methyl-Pentanoyl Coenzyme A [mitochondrion] + NAD+ [mitochondrion] | several | - | Hadh | -
3-Hydroxyacyl Coenzyme A Dehydrogenase | 3(S)-Hydroxy-4-Methyl-Pentanoyl Coenzyme A [mitochondrion] + NAD+ [mitochondrion] + 0.00526876 prot_Q61425 [cytoplasm] => 3-Oxo-4-Methyl-Pentanoyl Coenzyme A [mitochondrion] + H+ [mitochondrion] + NADH [mitochondrion] | several | - | Hadh | -
3-Hydroxyacyl Coenzyme A Dehydrogenase (reversible) | 3-Oxo-4-Methyl-Pentanoyl Coenzyme A [mitochondrion] + H+ [mitochondrion] + NADH [mitochondrion] + 1.87659 prot_A2AFQ2 [cytoplasm] => 3(S)-Hydroxy-4-Methyl-Pentanoyl Coenzyme A [mitochondrion] + NAD+ [mitochondrion] | several | - | Hsd17b10 | -
3-Hydroxyacyl Coenzyme A Dehydrogenase | 3(S)-Hydroxy-4-Methyl-Pentanoyl Coenzyme A [mitochondrion] + NAD+ [mitochondrion] + 1.87659 prot_A2AFQ2 [cytoplasm] => 3-Oxo-4-Methyl-Pentanoyl Coenzyme A [mitochondrion] + H+ [mitochondrion] + NADH [mitochondrion] | several | - | Hsd17b10 | -
3-Hydroxyacyl Coenzyme A Dehydrogenase (reversible) | 3-Oxo-4-Methyl-Pentanoyl Coenzyme A [mitochondrion] + H+ [mitochondrion] + NADH [mitochondrion] + 0.000647794 prot_A0A0G2JER1 [cytoplasm] => 3(S)-Hydroxy-4-Methyl-Pentanoyl Coenzyme A [mitochondrion] + NAD+ [mitochondrion] | several | - | Hadhb | -
3-Hydroxyacyl Coenzyme A Dehydrogenase | 3(S)-Hydroxy-4-Methyl-Pentanoyl Coenzyme A [mitochondrion] + NAD+ [mitochondrion] + 0.54371 prot_A0A0G2JER1 [cytoplasm] => 3-Oxo-4-Methyl-Pentanoyl Coenzyme A [mitochondrion] + H+ [mitochondrion] + NADH [mitochondrion] | several | - | Hadhb | -
Acetyl Coenzyme A C-Acyltransferase | 3-Oxo-4-Methyl-Pentanoyl Coenzyme A [mitochondrion] + CoA [mitochondrion] + 1.53423 prot_Q3UKH3 [cytoplasm] => Acetyl Coenzyme A [mitochondrion] + Isobutyryl Coenzyme A [mitochondrion] | several | - | Acaa2 | -
Acetyl Coenzyme A C-Acyltransferase (reversible) | Acetyl Coenzyme A [mitochondrion] + Isobutyryl Coenzyme A [mitochondrion] + 0.408081 prot_A0A0G2JER1 [cytoplasm] => 3-Oxo-4-Methyl-Pentanoyl Coenzyme A [mitochondrion] + CoA [mitochondrion] | several | - | Hadhb | -
Acetyl Coenzyme A C-Acyltransferase | 3-Oxo-4-Methyl-Pentanoyl Coenzyme A [mitochondrion] + CoA [mitochondrion] + 0.673437 prot_A0A0G2JER1 [cytoplasm] => Acetyl Coenzyme A [mitochondrion] + Isobutyryl Coenzyme A [mitochondrion] | several | - | Hadhb | -
Acetyl Coenzyme A C-Acyltransferase (reversible) | Acetyl Coenzyme A [mitochondrion] + Isobutyryl Coenzyme A [mitochondrion] + 0.00405221 prot_Q8BMS1 [cytoplasm] => 3-Oxo-4-Methyl-Pentanoyl Coenzyme A [mitochondrion] + CoA [mitochondrion] | several | - | Hadha | -
Acetyl Coenzyme A C-Acyltransferase | 3-Oxo-4-Methyl-Pentanoyl Coenzyme A [mitochondrion] + CoA [mitochondrion] + 0.00405221 prot_Q8BMS1 [cytoplasm] => Acetyl Coenzyme A [mitochondrion] + Isobutyryl Coenzyme A [mitochondrion] | several | - | Hadha | -
Enoyl Coenzyme A Hydratase (reversible) | 3(S)-Hydroxy-4-Methyl-Pentanoyl Coenzyme A [mitochondrion] + 0.00154275 prot_Q8BH95 [cytoplasm] => 4-Methyl-Trans-2-Pentenoyl Coenzyme A [mitochondrion] + H2O [mitochondrion] | several | - | Echs1 | -
Enoyl Coenzyme A Hydratase | 4-Methyl-Trans-2-Pentenoyl Coenzyme A [mitochondrion] + H2O [mitochondrion] + 0.00154275 prot_Q8BH95 [cytoplasm] => 3(S)-Hydroxy-4-Methyl-Pentanoyl Coenzyme A [mitochondrion] | several | - | Echs1 | -
Enoyl Coenzyme A Hydratase (reversible) | 3(S)-Hydroxy-4-Methyl-Pentanoyl Coenzyme A [mitochondrion] + 0.00405221 prot_Q8BMS1 [cytoplasm] => 4-Methyl-Trans-2-Pentenoyl Coenzyme A [mitochondrion] + H2O [mitochondrion] | several | - | Hadha | -
Enoyl Coenzyme A Hydratase | 4-Methyl-Trans-2-Pentenoyl Coenzyme A [mitochondrion] + H2O [mitochondrion] + 0.00405221 prot_Q8BMS1 [cytoplasm] => 3(S)-Hydroxy-4-Methyl-Pentanoyl Coenzyme A [mitochondrion] | several | - | Hadha | -
Enoyl Coenzyme A Hydratase (reversible) | 3(S)-Hydroxy-4-Methyl-Pentanoyl Coenzyme A [mitochondrion] + 0.00157104 prot_Q9R0Z4 [cytoplasm] => 4-Methyl-Trans-2-Pentenoyl Coenzyme A [mitochondrion] + H2O [mitochondrion] | several | - | Ehhadh | -
Enoyl Coenzyme A Hydratase | 4-Methyl-Trans-2-Pentenoyl Coenzyme A [mitochondrion] + H2O [mitochondrion] + 0.00157104 prot_Q9R0Z4 [cytoplasm] => 3(S)-Hydroxy-4-Methyl-Pentanoyl Coenzyme A [mitochondrion] | several | - | Ehhadh | -
Enoyl Coenzyme A Hydratase (reversible) | 3(S)-Hydroxy-4-Methyl-Pentanoyl Coenzyme A [mitochondrion] + 0.000219595 prot_A0A0G2JER1 [cytoplasm] => 4-Methyl-Trans-2-Pentenoyl Coenzyme A [mitochondrion] + H2O [mitochondrion] | several | - | Hadhb | -
Enoyl Coenzyme A Hydratase | 4-Methyl-Trans-2-Pentenoyl Coenzyme A [mitochondrion] + H2O [mitochondrion] + 0.000219595 prot_A0A0G2JER1 [cytoplasm] => 3(S)-Hydroxy-4-Methyl-Pentanoyl Coenzyme A [mitochondrion] | several | - | Hadhb | -
Arachidonic acid transport into the mitochondria (reversible) | Arachidonoyl Coenzyme A [mitochondrion] + L-Carnitine [mitochondrion] + 0.0132414 prot_A2A8E7 [cytoplasm] => C20:4 Carnitine [mitochondrion] + CoA [mitochondrion] | several | - | Cpt2 | -
Arachidonic acid transport into the mitochondria | C20:4 Carnitine [mitochondrion] + CoA [mitochondrion] + 0.0132414 prot_A2A8E7 [cytoplasm] => Arachidonoyl Coenzyme A [mitochondrion] + L-Carnitine [mitochondrion] | several | - | Cpt2 | -
Beta oxidation of long chain fatty acid | Arachidonoyl Coenzyme A [mitochondrion] + 9 CoA [mitochondrion] + 5 FAD [mitochondrion] + 9 H2O [mitochondrion] + 9 NAD+ [mitochondrion] + 516.832 prot_Q07417 [cytoplasm] => 10 Acetyl Coenzyme A [mitochondrion] + 5 FADH2 [mitochondrion] + 9 H+ [mitochondrion] + 9 NADH [mitochondrion] | several | - | Acads | -
Beta oxidation of long chain fatty acid | Arachidonoyl Coenzyme A [mitochondrion] + 9 CoA [mitochondrion] + 5 FAD [mitochondrion] + 9 H2O [mitochondrion] + 9 NAD+ [mitochondrion] + 19.3689 prot_Q8BJT5 [cytoplasm] => 10 Acetyl Coenzyme A [mitochondrion] + 5 FADH2 [mitochondrion] + 9 H+ [mitochondrion] + 9 NADH [mitochondrion] | several | - | Acadm | -
Acyl Coenzyme A Oxidase | Arachidonoyl Coenzyme A [mitochondrion] + Oxygen [mitochondrion] + 5.60607 prot_A2A848 [cytoplasm] => 2-Trans-Cis,Cis,Cis,Cis-4,8,11,14-Eicosapentaenoyl Coenzyme A [mitochondrion] + Hydrogen Peroxide [mitochondrion] | several | - | Acox1 | -
Carnitine transferase (reversible) | Arachidoyl Coenzyme A [mitochondrion] + L-Carnitine [mitochondrion] + 0.0132414 prot_A2A8E7 [cytoplasm] => Eicosanoylcarnitine [mitochondrion] + CoA [mitochondrion] | several | - | Cpt2 | -
Carnitine transferase | Eicosanoylcarnitine [mitochondrion] + CoA [mitochondrion] + 0.0132414 prot_A2A8E7 [cytoplasm] => Arachidoyl Coenzyme A [mitochondrion] + L-Carnitine [mitochondrion] | several | - | Cpt2 | -

Subsystem: Fatty acid oxidation